biotin biosynthesis I in an organism or community that the file does not name
Subsystem of gapfilled_cpd00008_c0 (C-CoMP-STC/GEM-mit1002), a genome-scale metabolic model of an organism or community that the file does not name. It holds 10 reactions and 7 genes.
The model file names no subsystems; reactions are grouped by the subsystem or pathway that their identifiers have in BiGG, VMH, KEGG or MetaCyc, so a group may be only a fragment of its pathway.

- S-Adenosyl-L-methionine + Malonyl-acyl-carrierprotein- <=> S-Adenosyl-homocysteine + Malonyl-acp-methyl-ester in the cytosol. rxn41452_c0 (EC 2.1.1.197), encoded by 1337.
- Malonyl-acyl-carrierprotein- + Malonyl-acp-methyl-ester <=> CO2 + ACP + 3-Ketoglutaryl-ACP-methyl-ester in the cytosol. 3-oxo-glutaryl-[acp] methyl ester synthase, encoded by 2453 or 1666.
- NADPH + H+ + 3-Ketoglutaryl-ACP-methyl-ester <=> NADP + 3-Hydroxyglutaryl-ACP-methyl-ester in the cytosol. 3-oxo-glutaryl-[acp] methyl ester reductase (EC 1.1.1.100), encoded by 1664.
- 3-Hydroxyglutaryl-ACP-methyl-ester => H2O + Enoylglutaryl-ACP-methyl-esters in the cytosol. RXN-11477 (EC 4.2.1.59), encoded by 988.
- NADPH + H+ + Enoylglutaryl-ACP-methyl-esters <=> NADP + Glutaryl-ACP-methyl-esters in the cytosol. RXN-11478 (EC 1.3.1.10), encoded by 3377.
- Malonyl-acyl-carrierprotein- + Glutaryl-ACP-methyl-esters => CO2 + ACP + 3-Ketopimeloyl-ACP-methyl-esters in the cytosol. RXN-11479 (EC 2.3.1.41), encoded by 2453.
- NADPH + H+ + 3-Ketopimeloyl-ACP-methyl-esters <=> NADP + 3-hydroxypimeloyl-ACP-methyl-esters in the cytosol. 3-oxo-pimeloyl-[acp] methyl ester reductase (EC 1.1.1.100), encoded by 1664.
- 3-hydroxypimeloyl-ACP-methyl-esters => H2O + Enoylpimeloyl-ACP-methyl-esters in the cytosol. RXN-11481 (EC 4.2.1.59), encoded by 988.
- NADPH + H+ + Enoylpimeloyl-ACP-methyl-esters <=> NADP + O-[S-(6-methoxycarbonylhexanoyl)pantetheine-4'-phosphoryl]-L-serine(1-) residue in the cytosol. RXN-11482 (EC 1.3.1.10), encoded by 3377.
- 2 S-Adenosyl-L-methionine + L-Cysteine + Dethiobiotin => L-Alanine + 2 L-Methionine + BIOT + 2 5'-Deoxyadenosine in the cytosol. biotin synthase (EC 2.8.1.6), encoded by 1335.